Staphylococcus aureus infection - Staphylococcus aureus subsp. aureus ECT-R 2 (MSSA)
KEGG pathway suc05150
Organism: Staphylococcus aureus subsp. aureus ECT-R 2 (MSSA) (Prokaryotes > Bacteria > Bacilli > Staphylococcus)
Genes are placed on KEGG's reference pathway by orthology. The organism may not use every step.
Class: Human Diseases > Infectious disease: bacterial

Genes:
* ECTR2_2484: LPXTG-motif cell wall anchor domain protein [K14192]
* ECTR2_984: LPXTG-motif cell wall anchor domain protein [K14193]
* ECTR2_515: LPXTG-motif cell wall anchor domain protein [K14194]
* ECTR2_516: LPXTG-motif cell wall anchor domain protein [K14194]
* ECTR2_517: LPXTG-motif cell wall anchor domain protein [K14194]
* ECTR2_2350: LPXTG-motif cell wall anchor domain protein [K14195]
* ECTR2_67: LPXTG-motif cell wall anchor domain protein [K14196]
* ECTR2_2277: B domain protein [K14197]
* ECTR2_1817: staphylokinase/Streptokinase family protein [K14198]
* ECTR2_1013: staphylococcal complement inhibitor (SCIN) [K14199]
* ECTR2_1814: staphylococcal complement inhibitor (SCIN) [K14199]
* ECTR2_189: hyothetical protein [K14199]
* ECTR2_1012: fibrinogen-binding protein [K14200]
* ECTR2_739: LPXTG-motif cell wall anchor domain protein [K14201]
* ECTR2_362: staphylococcal/Streptococcal toxin, beta-grasp domain protein [K23586]
* ECTR2_1815: chemotaxis inhibitory protein (CHIPS) [K14202]
* ECTR2_1010: FPRL1 inhibitory protein (FLIPr) [K14203]
* ECTR2_361: conserved hypothetical protein [K23587]
* ECTR2_368: staphylococcal/Streptococcal toxin, beta-grasp domain protein [K23587]
* ECTR2_1810: map-ND2C protein [K14204]
* ECTR2_836: map-ND2C domain protein [K14204]
* ECTR2_612: bacitracin export ATP-binding protein bceA [K19079]
* ECTR2_613: ABC transporter permease [K19080]
* dltA (ECTR2_788): D-alanine-activating enzyme [K03367; EC 6.1.1.13]
* ECTR2_789: protein dltB [K03739]
* dltC (ECTR2_790): D-alanyl carrier protein [K14188; EC 6.1.1.13]
* ECTR2_791: dltD C-terminal region family protein [K03740]
* ECTR2_1217: conserved hypothetical protein [K14205; EC 2.3.2.3]
* ECTR2_2491: zinc metalloproteinase aureolysin (Staphylococcus aureus subsp. aureus ECT-R 2 neutral proteinase) [K01401; EC 3.4.24.29]
* ECTR2_1652: leukocidin-F subunit (Gamma-hemolysin, H-gamma-I subunit) [K11038]
* ECTR2_1653: leukocidin-S subunit [K11038]
* ECTR2_1876: beta-channel forming cytolysin family protein [K11038]
* ECTR2_1877: leukocidin/Hemolysin toxin family protein [K11038]
* ECTR2_2278: leukocidin-S subunit [K11038]
* ECTR2_2279: leukocidin-S subunit [K11038]
* ECTR2_2280: leukocidin-F subunit (Gamma-hemolysin, H-gamma-I subunit) [K11038]
* ECTR2_1451: staphylococcal/Streptococcal toxin, OB-fold domain protein [K11040]
* ECTR2_1658: staphylococcal/Streptococcal toxin, beta-grasp domain protein [K11040]
* ECTR2_1659: staphylococcal/Streptococcal toxin, beta-grasp domain protein [K11040]
* ECTR2_1662: staphylococcal/Streptococcal toxin, beta-grasp domain protein [K11040]
* ECTR2_1663: staphylococcal/Streptococcal toxin, beta-grasp domain protein [K11040]
* ECTR2_1664: staphylococcal/Streptococcal toxin, beta-grasp domain protein [K11040]
* ECTR2_1821: staphylococcal/Streptococcal toxin, beta-grasp domain protein [K11040]
* ECTR2_2580: staphylococcal/Streptococcal toxin, beta-grasp domain protein [K11040]
* ECTR2_2582: staphylococcal/Streptococcal toxin, beta-grasp domain protein [K11040]
* ECTR2_2583: staphylococcal/Streptococcal toxin, beta-grasp domain protein [K11040]
* ECTR2_1027: C4-dicarboxylate transporter/malic acid transport family protein [K11041]
